AGORA2 Escherichia coli APEC O78: Vitamin B6 metabolism
Organism: Escherichia coli APEC O78
14 reactions and 17 genes.

- D-Erythrose 4-phosphate + H2O + NAD+ ⇌ 4-Phospho-D-erythronate + 2 H+ + NADH in the cytosol. Erythrose 4-phosphate dehydrogenase (EC 1.2.1.72), encoded by 1274814.3.2218.peg.
- 4-Phospho-D-erythronate + NAD+ ⇌ H+ + NADH + 2-Oxo-3-hydroxy-4-phosphobutanoate in the cytosol. Erythronate 4-phosphate (4per) dehydrogenase (EC 1.1.1.290), encoded by 1274814.3.3159_3.peg.
- L-glutamate + 2-Oxo-3-hydroxy-4-phosphobutanoate ⇌ 2-Oxoglutarate + O-Phospho-4-hydroxy-L-threonine in the cytosol. O-Phospho-4-hydroxy-L-threonine:2-oxoglutarate aminotransferase (EC 2.6.1.52), encoded by 1274814.3.1743.peg.
- H2O + O-Phospho-4-hydroxy-L-threonine → 4-Hydroxy-L-threonine + phosphate in the cytosol. 4-Hydroxy-L-threonine synthase (EC 4.2.3.1), encoded by APECO78_RS03595 or WP_000781063.1.
- NAD+ + O-Phospho-4-hydroxy-L-threonine ⇌ 2-Amino-3-oxo-4-phosphonooxybutyrate + H+ + NADH in the cytosol. NAD-dependent threonine 4-phosphate dehydrogenase (EC 1.1.1.262), encoded by 1274814.3.759_6.peg.
- 2-Amino-3-oxo-4-phosphonooxybutyrate + H+ → 3-Amino-2-oxopropyl phosphate + CO2 in the cytosol. 4-hydroxythreonine-4-phosphate dehydrogenase (EC 1.1.1.262), encoded by APECO78_RS03850.
- 3-Amino-2-oxopropyl phosphate + 1-deoxy-D-xylulose 5-phosphate → 2 H2O + H+ + Pyridoxine 5-phosphate + phosphate in the cytosol. pyridoxine 5-phosphate synthase (EC 2.6.99.2), encoded by 1274814.3.3392.peg.
- O2 + Pyridoxine 5-phosphate → Hydrogen peroxide + Pyridoxal 5-phosphate in the cytosol. Pyridoxine 5-Phosphate Oxidase (EC 1.4.3.5), encoded by 1274814.3.2460.peg.
- NAD+ + Pyridoxine 5-phosphate → H+ + NADH + Pyridoxal 5-phosphate in the cytosol. pyridoxine 5-phosphate oxidase (anaerboic (EC 1.4.3.5), no gene assigned.
- NAD+ + O-Phospho-4-hydroxy-L-threonine ⇌ 3-Amino-2-oxopropyl phosphate + CO2 + NADH in the cytosol. 4-(phosphonooxy)threonine:NAD oxidoreductase, encoded by APECO78_RS03850.
- ATP + Pyridoxamine → ADP + H+ + Pyridoxamine 5-phosphate in the cytosol. Pyridoxamine Kinase (EC 2.7.1.35), encoded by (APECO78_RS12475 or APECO78_RS16500 or WP_000789751.1) or (APECO78_RS03590 or WP_000241660.1).
- H2O + O2 + Pyridoxamine 5-phosphate → Hydrogen peroxide + Ammonium + Pyridoxal 5-phosphate in the cytosol. Pyridoxamine 5-Phosphate Oxidase (EC 1.4.3.5), encoded by APECO78_RS12485.
- ATP + Pyridoxal → ADP + H+ + Pyridoxal 5-phosphate in the cytosol. Pyridoxal Kinase (EC 2.7.1.35), encoded by 1274814.3.2458_11.peg or 1274814.3.3243_11.peg.
- ATP + Pyridoxine → ADP + H+ + Pyridoxine 5-phosphate in the cytosol. Pyridoxine Kinase (EC 2.7.1.35), encoded by (APECO78_RS12475 or APECO78_RS16500 or WP_000789751.1) or (APECO78_RS03590 or WP_000241660.1).